Carbon fixation in photosynthetic organisms in Gardnerella vaginalis
Subsystem of 2702.153 (emmamglass/bacterialvaginosis_interactions), a genome-scale metabolic model of Gardnerella vaginalis. It holds 3 reactions and 3 genes.
The model file names no subsystems; reactions are grouped by the subsystem or pathway that their identifiers have in BiGG, VMH, KEGG or MetaCyc, so a group may be only a fragment of its pathway.
The model names genes by KEGG entries, such as gva:HMPREF0424_0902. These are probably homologs, not this organism's own genes.

1. Transketolase, Putative (rxn31366_c), EC 2.2.1.1
   D-fructose-6-phosphate + Glyceraldehyde3-phosphate ⇌ D-Xylulose5-phosphate + D-Erythrose4-phosphate  (cytosol)
   Genes: gva:HMPREF0424_0902

2. Sedoheptulose 1,7-Bisphosphate D-Glyceraldehyde-3-Phosphate-Lyase (rxn31868_c), EC 4.1.2.-, 4.1.2.13
   Glycerone-phosphate + D-Erythrose4-phosphate ⇌ Sedoheptulose 1,7-bisphosphate  (cytosol)
   Genes: gva:HMPREF0424_0114

3. D-fructose-6-phosphate D-erythrose-4-phosphate-lyase (adding phosphate, acetyl-phosphate-forming) (rxn15060_c), EC 4.1.2.22
   6-O-phosphonato-beta-D-fructofuranose + Phosphate → H2O + Acetylphosphate + D-Erythrose4-phosphate  (cytosol)
   Genes: gvg:HMPREF0421_20576